Model Exported from COBRA Toolbox (pwendering/COMMIT): Reactions with no subsystem (part 3 of 7)
Organism: an organism or community that the file does not name
1633 reactions and 754 genes.

431. MNXR102428_c
   H+ + Pyruvate + Thiamine diphosphate => CO2 + 2 Hydroxyethyl ThPP  (cytosol)
   Genes: (Soil763|Soil763.peg.1796 and Soil763|Soil763.peg.1797) or Soil763|Soil763.peg.1877 or Soil763|Soil763.peg.2935 or (Soil763|Soil763.peg.633 and Soil763|Soil763.peg.632) or Soil763|Soil763.peg.2934

432. MNXR107912_c
   Thiamine diphosphate + ALCTT <=> 2 Hydroxyethyl ThPP + Pyruvate  (cytosol)
   Genes: Soil763|Soil763.peg.1797 and Soil763|Soil763.peg.1796

433. MNXR117600_c
   2 Hydroxyethyl ThPP + a [pyruvate dehydrogenase E2 protein] N6-lipoyl-L-lysine => Thiamine diphosphate + a [pyruvate dehydrogenase E2 protein] N6-S-acetyldihydrolipoyl-L-lysine  (cytosol)
   Genes: Soil763|Soil763.peg.1877 or Soil763|Soil763.peg.1098

434. MNXR142259_c
   H+ + 3-Methyl-2-oxobutanoate + Thiamine diphosphate => CO2 + 2 Methyl 1 hydroxypropyl TPP  (cytosol)
   Genes: Soil763|Soil763.peg.1097 or (Soil763|Soil763.peg.1759 and Soil763|Soil763.peg.1096)

435. MNXR142261_c
   H+ + Thiamine diphosphate + 4-Methyl-2-oxopentanoate => CO2 + 3 Methyl 1 hydroxybutyl TPP  (cytosol)
   Genes: (Soil763|Soil763.peg.1096 and Soil763|Soil763.peg.1759) or Soil763|Soil763.peg.1097

436. MNXR101698_c
   Thiamine diphosphate + 4-Methyl-2-oxopentanoate => CO2 + 3-Methyl-1-hydroxybutyl-ThPP  (cytosol)
   Genes: Soil763|Soil763.peg.2934 or Soil763|Soil763.peg.1096 or Soil763|Soil763.peg.632 or Soil763|Soil763.peg.1760 or Soil763|Soil763.peg.193 or Soil763|Soil763.peg.1097 or Soil763|Soil763.peg.2935 or Soil763|Soil763.peg.633 or Soil763|Soil763.peg.1759 or Soil763|Soil763.peg.194

437. MNXR111209_c
   3-Methyl-1-hydroxybutyl-ThPP + Enzyme N6-(lipoyl)lysine => S 3 Methylbutanoyl dihydrolipoamide E + Thiamine diphosphate  (cytosol)
   Genes: Soil763|Soil763.peg.2934 or Soil763|Soil763.peg.1096 or Soil763|Soil763.peg.632 or Soil763|Soil763.peg.1760 or Soil763|Soil763.peg.193 or Soil763|Soil763.peg.1097 or Soil763|Soil763.peg.2935 or Soil763|Soil763.peg.633 or Soil763|Soil763.peg.1759 or Soil763|Soil763.peg.194

438. MNXR101697_c
   Thiamine diphosphate + (S)-3-Methyl-2-oxopentanoate => CO2 + 2-Methyl-1-hydroxybutyl-ThPP  (cytosol)
   Genes: Soil763|Soil763.peg.2934 or Soil763|Soil763.peg.1096 or Soil763|Soil763.peg.632 or Soil763|Soil763.peg.1760 or Soil763|Soil763.peg.193 or Soil763|Soil763.peg.1097 or Soil763|Soil763.peg.2935 or Soil763|Soil763.peg.633 or Soil763|Soil763.peg.1759 or Soil763|Soil763.peg.194

439. MNXR111210_c
   2-Methyl-1-hydroxybutyl-ThPP + Enzyme N6-(lipoyl)lysine => Thiamine diphosphate + S 2 Methylbutanoyl dihydrolipoamide E  (cytosol)
   Genes: Soil763|Soil763.peg.2934 or Soil763|Soil763.peg.1096 or Soil763|Soil763.peg.632 or Soil763|Soil763.peg.1760 or Soil763|Soil763.peg.193 or Soil763|Soil763.peg.1097 or Soil763|Soil763.peg.2935 or Soil763|Soil763.peg.633 or Soil763|Soil763.peg.1759 or Soil763|Soil763.peg.194

440. MNXR114300_c
   2-Oxobutanoate + Thiamine diphosphate <=> CO2 + 2-(alpha-Hydroxypropyl)thiamine diphosphate  (cytosol)
   Genes: Soil763|Soil763.peg.2934 or Soil763|Soil763.peg.1096 or Soil763|Soil763.peg.632 or Soil763|Soil763.peg.1760 or Soil763|Soil763.peg.193 or Soil763|Soil763.peg.1097 or Soil763|Soil763.peg.2935 or Soil763|Soil763.peg.633 or Soil763|Soil763.peg.1759 or Soil763|Soil763.peg.194

441. MNXR114301_c
   2-(alpha-Hydroxypropyl)thiamine diphosphate + Enzyme N6-(lipoyl)lysine <=> Enzyme N6-(S-propyldihydrolipoyl)lysine + Thiamine diphosphate  (cytosol)
   Genes: Soil763|Soil763.peg.2934 or Soil763|Soil763.peg.1096 or Soil763|Soil763.peg.632 or Soil763|Soil763.peg.1760 or Soil763|Soil763.peg.193 or Soil763|Soil763.peg.1097 or Soil763|Soil763.peg.2935 or Soil763|Soil763.peg.633 or Soil763|Soil763.peg.1759 or Soil763|Soil763.peg.194

442. MNXR114302_c
   Propanoyl-CoA + Enzyme N6-(dihydrolipoyl)lysine <=> CoA + Enzyme N6-(S-propyldihydrolipoyl)lysine  (cytosol)
   Genes: Soil763|Soil763.peg.2667

443. MNXR135216_c
   Dihydrolipoamide C8H17NOS2 + 2-Methylbutanoyl-CoA <=> CoA + S 2 Methylbutanoyl dihydrolipoamide E  (cytosol)
   Genes: Soil763|Soil763.peg.2936 or Soil763|Soil763.peg.1098 or Soil763|Soil763.peg.634 or Soil763|Soil763.peg.1758 or Soil763|Soil763.peg.2667

444. MNXR108002_c
   (S)-2-Methylbutanoyl-CoA + Enzyme N6-(dihydrolipoyl)lysine <=> CoA + S 2 Methylbutanoyl dihydrolipoamide E  (cytosol)
   Genes: Soil763|Soil763.peg.2667

445. MNXR108745_c
   (S)-3-Methyl-2-oxopentanoate + Enzyme N6-(lipoyl)lysine <=> CO2 + S 2 Methylbutanoyl dihydrolipoamide E  (cytosol)
   Genes: Soil763|Soil763.peg.2934 or Soil763|Soil763.peg.1096 or Soil763|Soil763.peg.632 or Soil763|Soil763.peg.1760 or Soil763|Soil763.peg.193 or Soil763|Soil763.peg.1097 or Soil763|Soil763.peg.2935 or Soil763|Soil763.peg.633 or Soil763|Soil763.peg.1759 or Soil763|Soil763.peg.194

446. MNXR123104_c
   CoA + a [pyruvate dehydrogenase E2 protein] N6-S-acetyldihydrolipoyl-L-lysine => a [pyruvate dehydrogenase E2 protein] N6-dihydrolipoyl-L-lysine + Acetyl-CoA  (cytosol)
   Genes: Soil763|Soil763.peg.924 or Soil763|Soil763.peg.1098

447. MNXR123103_c
   a [pyruvate dehydrogenase E2 protein] N6-dihydrolipoyl-L-lysine + NAD+ => H+ + NADH + a [pyruvate dehydrogenase E2 protein] N6-lipoyl-L-lysine  (cytosol)
   Genes: Soil763|Soil763.peg.1098

448. MNXR123105_c
   H+ + Pyruvate + a [pyruvate dehydrogenase E2 protein] N6-lipoyl-L-lysine => CO2 + a [pyruvate dehydrogenase E2 protein] N6-S-acetyldihydrolipoyl-L-lysine  (cytosol)
   Genes: Soil763|Soil763.peg.1877 or Soil763|Soil763.peg.1098

449. MNXR101347_c
   H2O + Acetyl-CoA + Glyoxylate => H+ + CoA + L-Malate  (cytosol)
   Genes: Soil763|Soil763.peg.2574

450. MNXR99705_c
   H2O + Fumarate <=> L-Malate  (cytosol)
   Genes: Soil763|Soil763.peg.2768

451. MNXR101440_c
   Ubiquinone-8 + L-Malate => Ubiquinol-8 + Oxaloacetate  (cytosol)
   Genes: Soil763|Soil763.peg.1783

452. MNXR103099_c
   ATP + Oxaloacetate => CO2 + ADP + Phosphoenolpyruvate  (cytosol)
   Genes: Soil763|Soil763.peg.62

453. MNXR97364_c
   Dihydroxyacetone + Phosphoenolpyruvate => Pyruvate + Dihydroxyacetone phosphate  (cytosol)
   Genes: (Soil763|Soil763.peg.342 and Soil763|Soil763.peg.389 and Soil763|Soil763.peg.390) or (Soil763|Soil763.peg.342 and Soil763|Soil763.peg.388 and Soil763|Soil763.peg.389 and Soil763|Soil763.peg.390)

454. MNXR101040_c
   L-Lactate + NAD+ <=> H+ + NADH + Pyruvate  (cytosol)
   Genes: Soil763|Soil763.peg.676

455. MNXR102391_c
   Pyruvate + ATP + Bicarbonate => H+ + Oxaloacetate + ADP + Phosphate  (cytosol)
   Genes: Soil763|Soil763.peg.2643 or Soil763|Soil763.peg.3113 or Soil763|Soil763.peg.883

456. MNXR97508_c
   H+ + FAD + L-Malate <=> FADH2 + Oxaloacetate  (cytosol)
   Genes: Soil763|Soil763.peg.1783

457. MNXR138584_c
   H2O + Oxaloacetate + Propanoyl-CoA => H+ + CoA + 2 Methylcitrate  (cytosol)
   Genes: Soil763|Soil763.peg.3089

458. MNXR138581_c
   2 Methylcitrate <=> cis 2 Methylaconitate + H2O  (cytosol)
   Genes: Soil763|Soil763.peg.3091

459. MNXR138612_c
   Methylisocitrate <=> cis 2 Methylaconitate + H2O  (cytosol)
   Genes: Soil763|Soil763.peg.2635

460. MNXR101413_c
   (2S,3S)-2-methylcitrate <=> cis 2 Methylaconitate + H2O  (cytosol)
   Genes: Soil763|Soil763.peg.3091

461. MNXR114562_c
   2-Methyl-trans-aconitate <=> cis 2 Methylaconitate  (cytosol)
   Genes: Soil763|Soil763.peg.2026 or Soil763|Soil763.peg.591

462. MNXR139863_c
   2 Methylcitrate <=> H2O + 2-Methyl-trans-aconitate  (cytosol)
   Genes: Soil763|Soil763.peg.2635

463. MNXR107146_c
   Oxaloacetate + Pretyrosine <=> L-Aspartate + Prephenate  (cytosol)
   Genes: Soil763|Soil763.peg.2047 or Soil763|Soil763.peg.631

464. MNXR95495_c
   IMP + L-Aspartate + GTP => 2 H+ + GDP + N6-(1,2-Dicarboxyethyl)-AMP + Phosphate  (cytosol)
   Genes: Soil763|Soil763.peg.181

465. MNXR138060_c
   L-Citrulline + ATP + L-Aspartate => H+ + Diphosphate + AMP + N(omega)-(L-Arginino)succinate  (cytosol)
   Genes: Soil763|Soil763.peg.3063

466. MNXR96060_c
   Ammonium + ATP + L-Aspartate => H+ + Diphosphate + AMP + L-Asparagine  (cytosol)
   Genes: Soil763|Soil763.peg.888

467. MNXR96056_c
   L-Asparagine + H2O => Ammonium + L-Aspartate  (cytosol)
   Genes: Soil763|Soil763.peg.888

468. MNXR96077_c
   H+ + L-Aspartate => CO2 + Beta-Alanine  (cytosol)
   Genes: Soil763|Soil763.peg.731

469. MNXR102345_c
   Beta-Alanine + ATP + (R)-Pantoate => H+ + Diphosphate + AMP + (R)-Pantothenate  (cytosol)
   Genes: Soil763|Soil763.peg.404

470. MNXR103050_c
   ATP + (R)-Pantothenate => H+ + D-4'-Phosphopantothenate + ADP  (cytosol)
   Genes: Soil763|Soil763.peg.1312

471. MNXR103119_c
   D-4'-Phosphopantothenate + L-Cysteine + CTP => H+ + Diphosphate + CMP + N-((R)-4-Phosphopantothenoyl)-L-cysteine  (cytosol)
   Genes: Soil763|Soil763.peg.2283

472. MNXR138714_c
   H+ + N-((R)-4-Phosphopantothenoyl)-L-cysteine => CO2 + Pantetheine 4'-phosphate  (cytosol)
   Genes: Soil763|Soil763.peg.2283

473. MNXR138056_c
   H+ + ATP + Pantetheine 4'-phosphate => Diphosphate + Dephospho-CoA  (cytosol)
   Genes: Soil763|Soil763.peg.1839

474. MNXR97762_c
   ATP + Dephospho-CoA => H+ + CoA + ADP  (cytosol)
   Genes: Soil763|Soil763.peg.2492

475. MNXR141973_c
   ATP + Phosphopantetheine <=> Diphosphate + Dephospho-CoA  (cytosol)
   Genes: Soil763|Soil763.peg.1839

476. MNXR141985_c
   H+ + N-((R)-4-Phosphopantothenoyl)-L-cysteine => CO2 + Phosphopantetheine  (cytosol)
   Genes: Soil763|Soil763.peg.2283 and Soil763|Soil763.peg.2283

477. MNXR103098_c
   H+ + N-((R)-4-Phosphopantothenoyl)-L-cysteine => CO2 + 4'-phosphopantetheine  (cytosol)
   Genes: Soil763|Soil763.peg.2283

478. MNXR95892_c
   H+ + ATP + 4'-phosphopantetheine => Diphosphate + Dephospho-CoA  (cytosol)
   Genes: Soil763|Soil763.peg.1839

479. MNXR103120_c
   ATP + D-4'-Phosphopantothenate + L-Cysteine => H+ + Diphosphate + AMP + N-((R)-4-Phosphopantothenoyl)-L-cysteine  (cytosol)
   Genes: Soil763|Soil763.peg.2283

480. MNXR95748_c
   2 H+ + NADH + Beta-Alanine <=> H2O + 3 Aminopropanal + NAD+  (cytosol)
   Genes: Soil763|Soil763.peg.1955 or Soil763|Soil763.peg.1146 or Soil763|Soil763.peg.589

481. MNXR141944_c
   Beta-Alanine + ATP + Pantoate => 2 H+ + Diphosphate + AMP + (R)-Pantothenate  (cytosol)
   Genes: Soil763|Soil763.peg.404

482. MNXR95862_c
   Beta-Alanine + 2-Oxoglutarate <=> Malonate semialdehyde + L-Glutamate  (cytosol)
   Genes: Soil763|Soil763.peg.1139

483. MNXR101665_c
   CoA + Malonate semialdehyde + NAD+ => NADH + CO2 + Acetyl-CoA  (cytosol)
   Genes: Soil763|Soil763.peg.226

484. MNXR102430_c
   CoA + S-Acetyldihydrolipoamide <=> Dihydrolipoamide C8H17NOS2 + Acetyl-CoA  (cytosol)
   Genes: Soil763|Soil763.peg.1758 or Soil763|Soil763.peg.195

485. MNXR100066_c
   Dihydrolipoamide C8H17NOS2 + NAD+ => H+ + NADH + Lipoamide C8H15NOS2  (cytosol)
   Genes: Soil763|Soil763.peg.2828 and Soil763|Soil763.peg.64

486. MNXR95657_c
   H+ + Lipoamide C8H15NOS2 + 2-Oxoglutarate <=> CO2 + S Succinyldihydrolipoamide C12H20NO4S2  (cytosol)

487. MNXR95656_c
   CoA + S Succinyldihydrolipoamide C12H20NO4S2 => Dihydrolipoamide C8H17NOS2 + Succinyl-CoA  (cytosol)
   Genes: Soil763|Soil763.peg.2667

488. MNXR97451_c
   Dihydrolipoamide C8H17NOS2 + Isobutyryl-CoA <=> CoA + S 2 Methylpropionyl dihydrolipoamide  (cytosol)
   Genes: Soil763|Soil763.peg.634 or Soil763|Soil763.peg.1758 or Soil763|Soil763.peg.2936 or Soil763|Soil763.peg.1098 or Soil763|Soil763.peg.2667

489. MNXR101661_c
   Succinyl-CoA => (R)-Methylmalonyl-CoA  (cytosol)
   Genes: Soil763|Soil763.peg.890

490. MNXR108133_c
   CoA + methylmalonate + ATP <=> Diphosphate + AMP + (R)-Methylmalonyl-CoA  (cytosol)
   Genes: Soil763|Soil763.peg.775 or Soil763|Soil763.peg.2544 or Soil763|Soil763.peg.1170 or Soil763|Soil763.peg.908 or Soil763|Soil763.peg.2999 or Soil763|Soil763.peg.2507

491. MNXR102148_c
   Acetoacetate + Succinyl-CoA => Acetoacetyl-CoA + Succinate  (cytosol)
   Genes: Soil763|Soil763.peg.200 or Soil763|Soil763.peg.201 or (Soil763|Soil763.peg.200 and Soil763|Soil763.peg.201) or (Soil763|Soil763.peg.2941 and Soil763|Soil763.peg.2942)

492. RXN-20155_c
   Acetyl-CoA + a [protein] S-acetyl-L-cysteine <=> Acetoacetyl-CoA + a [protein]-L-cysteine  (cytosol)
   Genes: Soil763|Soil763.peg.1244

493. MNXR106951_c
   Acetoacetate + Butanoyl-CoA <=> Acetoacetyl-CoA + Butyrate  (cytosol)
   Genes: Soil763|Soil763.peg.2942 or Soil763|Soil763.peg.201 or Soil763|Soil763.peg.200 or Soil763|Soil763.peg.611

494. MNXR100565_c
   H+ + Acetoacetyl-CoA + NADPH => (S)-3-Hydroxybutanoyl-CoA + NADP+  (cytosol)
   Genes: Soil763|Soil763.peg.1064 or Soil763|Soil763.peg.2143 or Soil763|Soil763.peg.2624

495. MNXR97883_c
   (S)-3-Hydroxybutanoyl-CoA <=> H2O + Crotonoyl-CoA  (cytosol)
   Genes: Soil763|Soil763.peg.1063 or Soil763|Soil763.peg.1093 or Soil763|Soil763.peg.223 or Soil763|Soil763.peg.2624

496. MNXR95302_c
   Crotonoyl-CoA + FADH2 => H+ + Butanoyl-CoA + FAD  (cytosol)
   Genes: Soil763|Soil763.peg.2940

497. MNXR109706_c
   H2O + Crotonoyl-CoA <=> 3-Hydroxybutanoyl-CoA  (cytosol)
   Genes: Soil763|Soil763.peg.223

498. MNXR109694_c
   3-Hydroxybutanoyl-CoA + NADP+ <=> H+ + Acetoacetyl-CoA + NADPH  (cytosol)
   Genes: Soil763|Soil763.peg.1064 or Soil763|Soil763.peg.2143 or Soil763|Soil763.peg.2624

499. MNXR107256_c
   H+ + Acetoacetyl-CoA + NADPH => R 3 Hydroxybutanoyl CoA + NADP+  (cytosol)
   Genes: Soil763|Soil763.peg.2443 or Soil763|Soil763.peg.2150 or Soil763|Soil763.peg.2142 or Soil763|Soil763.peg.892 or Soil763|Soil763.peg.2417

500. MNXR108069_c
   (S)-3-Hydroxybutanoyl-CoA <=> R 3 Hydroxybutanoyl CoA  (cytosol)
   Genes: Soil763|Soil763.peg.2624

501. MNXR118585_c
   R 3 Hydroxybutanoyl CoA + H2O => H+ + CoA + R 3 Hydroxybutanoate  (cytosol)
   Genes: Soil763|Soil763.peg.1906

502. MNXR96232_c
   R 3 Hydroxybutanoate + NAD+ <=> H+ + NADH + Acetoacetate  (cytosol)
   Genes: Soil763|Soil763.peg.2148 or Soil763|Soil763.peg.266

503. MNXR95136_c
   CoA + Acetoacetate + ATP => Diphosphate + Acetoacetyl-CoA + AMP  (cytosol)
   Genes: Soil763|Soil763.peg.990

504. MNXR107898_c
   R 3 Hydroxybutanoyl CoA => H2O + Crotonoyl-CoA  (cytosol)
   Genes: Soil763|Soil763.peg.1077

505. MNXR100541_c_3
   (S)-3-Hydroxybutanoyl-CoA + NAD+ => H+ + NADH + Acetoacetyl-CoA  (cytosol)
   Genes: Soil763|Soil763.peg.109 or Soil763|Soil763.peg.2624

506. RXN-20154_c
   Acetyl-CoA + a [protein]-L-cysteine <=> CoA + a [protein] S-acetyl-L-cysteine  (cytosol)
   Genes: Soil763|Soil763.peg.1244 or Soil763|Soil763.peg.1062

507. MNXR123892_c
   Ubiquinone + Succinate => Ubiquinol + Fumarate  (cytosol)
   Genes: Soil763|Soil763.peg.2715

508. MNXR99637_c
   Menaquinol 8 + Fumarate => Succinate + Menaquinone 8  (cytosol)
   Genes: (Soil763|Soil763.peg.2716 and Soil763|Soil763.peg.2717 and Soil763|Soil763.peg.2718) or (Soil763|Soil763.peg.2715 and Soil763|Soil763.peg.2716 and Soil763|Soil763.peg.2717 and Soil763|Soil763.peg.2718)

509. MNXR106516_c
   Succinate + NAD+ <=> H+ + NADH + Fumarate  (cytosol)
   Genes: Soil763|Soil763.peg.2716

510. MNXR99639_c
   2-Demethylmenaquinol 8 + Fumarate => 2-Demethylmenaquinone 8 + Succinate  (cytosol)
   Genes: (Soil763|Soil763.peg.2716 and Soil763|Soil763.peg.2717 and Soil763|Soil763.peg.2718) or (Soil763|Soil763.peg.2715 and Soil763|Soil763.peg.2716 and Soil763|Soil763.peg.2717 and Soil763|Soil763.peg.2718)

511. MNXR100341_c
   2-Demethylmenaquinone 8 + Glycolate => 2-Demethylmenaquinol 8 + Glyoxylate  (cytosol)
   Genes: Soil763|Soil763.peg.2572

512. MNXR100303_c
   H+ + 2 Glyoxylate => CO2 + 2-Hydroxy-3-oxopropanoate  (cytosol)
   Genes: Soil763|Soil763.peg.121

513. MNXR100692_c
   Hydroxypyruvate <=> 2-Hydroxy-3-oxopropanoate  (cytosol)
   Genes: Soil763|Soil763.peg.832

514. MNXR100682_c
   H+ + NADH + 2-Hydroxy-3-oxopropanoate <=> (R)-Glycerate + NAD+  (cytosol)
   Genes: Soil763|Soil763.peg.2148

515. MNXR100328_c
   (R)-Glycerate + ATP => H+ + 3-Phospho-D-glycerate + ADP  (cytosol)
   Genes: Soil763|Soil763.peg.452

516. MNXR102527_c
   3-Phospho-D-glycerate + NAD+ => H+ + NADH + 3-Phosphohydroxypyruvate  (cytosol)
   Genes: Soil763|Soil763.peg.1799 or Soil763|Soil763.peg.841

517. MNXR103225_c
   3-Phosphohydroxypyruvate + L-Glutamate => 2-Oxoglutarate + O-Phospho-L-serine  (cytosol)
   Genes: Soil763|Soil763.peg.2184

518. MNXR100291_c
   H+ + 2-Oxoglutarate + L-Glutamine + NADPH => NADP+ + 2 L-Glutamate  (cytosol)
   Genes: Soil763|Soil763.peg.2580 and Soil763|Soil763.peg.2581

519. MNXR138234_c
   ATP + L-Glutamate + Dihydropteroate => H+ + 7,8-Dihydrofolate + ADP + Phosphate  (cytosol)
   Genes: Soil763|Soil763.peg.1932 or Soil763|Soil763.peg.411

520. MNXR97401_c
   H+ + 7,8-Dihydrofolate + NADPH <=> NADP+ + 5,6,7,8-Tetrahydrofolate  (cytosol)
   Genes: Soil763|Soil763.peg.1212

521. MNXR99623_c
   10-Formyltetrahydrofolate + N1-(5-Phospho-D-ribosyl)glycinamide <=> H+ + N2-Formyl-N1-(5-phospho-D-ribosyl)glycinamide + 5,6,7,8-Tetrahydrofolate  (cytosol)
   Genes: Soil763|Soil763.peg.2683

522. MNXR138721_c
   H2O + ATP + L-Glutamine + N2-Formyl-N1-(5-phospho-D-ribosyl)glycinamide => H+ + 2-(Formamido)-N1-(5-phospho-D-ribosyl)acetamidine + ADP + L-Glutamate + Phosphate  (cytosol)
   Genes: Soil763|Soil763.peg.163 and Soil763|Soil763.peg.164

523. MNXR138720_c
   ATP + 2-(Formamido)-N1-(5-phospho-D-ribosyl)acetamidine => 2 H+ + 5-amino-1-(5-phospho-D-ribosyl)imidazole + ADP + Phosphate  (cytosol)
   Genes: Soil763|Soil763.peg.825

524. MNXR95646_c
   CO2 + 5-amino-1-(5-phospho-D-ribosyl)imidazole <=> H+ + 5-amino-1-(5-phospho-D-ribosyl)imidazole-4-carboxylate  (cytosol)
   Genes: Soil763|Soil763.peg.2776 or (Soil763|Soil763.peg.2776 and Soil763|Soil763.peg.2777) or (Soil763|Soil763.peg.2777 and Soil763|Soil763.peg.57)

525. MNXR108987_c
   ATP + L-Aspartate + 5-amino-1-(5-phospho-D-ribosyl)imidazole-4-carboxylate => H+ + (S)-2-[5-Amino-1-(5-phospho-D-ribosyl)imidazole-4-carboxamido]succinate + ADP + Phosphate  (cytosol)
   Genes: Soil763|Soil763.peg.974

526. MNXR108735_c
   H+ + 5-amino-1-(5-phospho-D-ribosyl)imidazole-4-carboxylate => CO2 + AIR  (cytosol)
   Genes: (Soil763|Soil763.peg.2777 and Soil763|Soil763.peg.2776) or Soil763|Soil763.peg.2777 or Soil763|Soil763.peg.2776

527. MNXR134814_c
   ATP + AIR + Bicarbonate => H+ + 5-amino-1-(5-phospho-D-ribosyl)imidazole-4-carboxylate + ADP + Phosphate  (cytosol)
   Genes: Soil763|Soil763.peg.2776 and Soil763|Soil763.peg.2777

528. MNXR103158_c
   ATP + L-Aspartate + 5-amino-1-(5-phospho-D-ribosyl)imidazole-4-carboxylate => H+ + ADP + Phosphate + SAICAR  (cytosol)
   Genes: Soil763|Soil763.peg.974

529. MNXR108734_c
   5 Phosphoribosylformylglycinamidine + ATP <=> H+ + AIR + ADP + Phosphate  (cytosol)
   Genes: Soil763|Soil763.peg.825

530. MNXR111053_c
   ATP + AIR + Bicarbonate => 2 H+ + N5-carboxyaminoimidazole ribonucleotide + ADP + Phosphate  (cytosol)
   Genes: Soil763|Soil763.peg.2777

531. MNXR95645_c
   N5-carboxyaminoimidazole ribonucleotide => 5-amino-1-(5-phospho-D-ribosyl)imidazole-4-carboxylate  (cytosol)
   Genes: Soil763|Soil763.peg.2776

532. MNXR100024_c
   Ammonium + ATP + L-Glutamate => H+ + L-Glutamine + ADP + Phosphate  (cytosol)
   Genes: Soil763|Soil763.peg.3164 or (Soil763|Soil763.peg.3157 and Soil763|Soil763.peg.3164)

533. MNXR95440_c
   Chorismate + L-Glutamine => 4-amino-4-deoxychorismate + L-Glutamate  (cytosol)
   Genes: Soil763|Soil763.peg.502 or Soil763|Soil763.peg.768

534. MNXR95436_c
   4-amino-4-deoxychorismate => H+ + Pyruvate + 4-Aminobenzoate  (cytosol)
   Genes: Soil763|Soil763.peg.2264 or Soil763|Soil763.peg.766

535. MNXR102425_c
   CoA + Pyruvate + NAD+ => NADH + CO2 + Acetyl-CoA  (cytosol)
   Genes: Soil763|Soil763.peg.2936 or (Soil763|Soil763.peg.1877 and Soil763|Soil763.peg.2667) or (Soil763|Soil763.peg.194 and Soil763|Soil763.peg.195) or (Soil763|Soil763.peg.193 and Soil763|Soil763.peg.194 and Soil763|Soil763.peg.195)

536. MNXR104275_c
   Acetyl-CoA + L-Serine => CoA + O-Acetyl-L-serine  (cytosol)
   Genes: Soil763|Soil763.peg.1885 or Soil763|Soil763.peg.2391

537. MNXR95414_c
   O-Acetyl-L-serine + 2 Selenide => H+ + Acetate + L-selenocysteine  (cytosol)
   Genes: Soil763|Soil763.peg.1886 or Soil763|Soil763.peg.1681

538. MNXR123878_c
   L-selenocysteine + a reduced unknown electron carrier => 2 H+ + L-Alanine + 2 Selenide + 2 an oxidized unknown electron carrier  (cytosol)
   Genes: Soil763|Soil763.peg.1659 or Soil763|Soil763.peg.2814

539. MNXR95687_c
   H2O + L-Alanine + NAD+ => H+ + NADH + Ammonium + Pyruvate  (cytosol)
   Genes: Soil763|Soil763.peg.646

540. MNXR102427_c
   H+ + Lipoamide C8H15NOS2 + Pyruvate => CO2 + S-Acetyldihydrolipoamide  (cytosol)
   Genes: Soil763|Soil763.peg.194 or (Soil763|Soil763.peg.1096 and Soil763|Soil763.peg.2935)

541. MNXR102515_c
   H+ + CoA + Pyruvate + Flavodoxin (oxidized) - obsolete => CO2 + Acetyl-CoA + Flavodoxin (reduced) - obsolete  (cytosol)
   Genes: Soil763|Soil763.peg.969 or (Soil763|Soil763.peg.2364 and Soil763|Soil763.peg.969)

542. MNXR132738_c
   H2O + Acetyl-CoA + 3-Methyl-2-oxobutanoate => H+ + CoA + 2 Isopropylmalate  (cytosol)
   Genes: Soil763|Soil763.peg.2318

543. MNXR132709_c
   2 Isopropylmalate <=> 2-Isopropylmaleate + H2O  (cytosol)
   Genes: Soil763|Soil763.peg.1820 or Soil763|Soil763.peg.1819 or (Soil763|Soil763.peg.1820 and Soil763|Soil763.peg.1819)

544. MNXR100827_c
   3-Carboxy-2-hydroxy-4-methylpentanoate <=> 2-Isopropylmaleate + H2O  (cytosol)
   Genes: Soil763|Soil763.peg.1819 and Soil763|Soil763.peg.1820

545. MNXR141683_c
   3 Isopropylmalate <=> 2-Isopropylmaleate + H2O  (cytosol)
   Genes: Soil763|Soil763.peg.1820 or Soil763|Soil763.peg.1819 or (Soil763|Soil763.peg.1819 and Soil763|Soil763.peg.1820)

546. MNXR95220_c
   Acetyl-CoA + Carboxybiotin carboxyl carrier protein => Malonyl-CoA + Holo carboxylase  (cytosol)
   Genes: Soil763|Soil763.peg.2849 and Soil763|Soil763.peg.2849

547. MNXR99386_c
   3 H+ + Decanoate (n-C10:0) + Malonyl-CoA + 2 NADPH => CoA + CO2 + Dodecanoate (n-C12:0) + H2O + 2 NADP+  (cytosol)
   Genes: Soil763|Soil763.peg.1200

548. MNXR99390_c
   3 H+ + Dodecanoate (n-C12:0) + Malonyl-CoA + 2 NADPH => CoA + CO2 + Tetradecanoate (n-C14:0) + H2O + 2 NADP+  (cytosol)
   Genes: Soil763|Soil763.peg.1200 or Soil763|Soil763.peg.1874

549. MNXR99400_c
   4 H+ + Tetradecanoate (n-C14:0) + O2 + Malonyl-CoA + 3 NADPH => CoA + CO2 + 3 H2O + 3 NADP+ + Hexadecenoate (n-C16:1)  (cytosol)
   Genes: Soil763|Soil763.peg.1200

550. MNXR106487_c
   Pyruvate + Malonyl-CoA <=> Acetyl-CoA + Oxaloacetate  (cytosol)
   Genes: Soil763|Soil763.peg.3113 or Soil763|Soil763.peg.2849

551. MNXR100736_c
   Acetyl-CoA + L-Homoserine => CoA + O Acetyl L homoserine C6H11NO4  (cytosol)
   Genes: Soil763|Soil763.peg.2887

552. MNXR138035_c
   O Acetyl L homoserine C6H11NO4 + Hydrogen sulfide => H+ + Acetate + L-Homocysteine  (cytosol)
   Genes: Soil763|Soil763.peg.176

553. MNXR138611_c
   5 Methyltetrahydropteroyltri L glutamate + L-Homocysteine <=> Tetrahydropteroyltri L glutamate + L-Methionine  (cytosol)
   Genes: Soil763|Soil763.peg.1953

554. MNXR136766_c
   S-Adenosyl-L-methionine + Tetrahydropteroyltri L glutamate => H+ + S-Adenosyl-L-homocysteine + 5 Methyltetrahydropteroyltri L glutamate  (cytosol)
   Genes: Soil763|Soil763.peg.1953

555. MNXR101555_c
   Homocysteine + 5 Methyltetrahydropteroyltri L glutamate <=> Tetrahydropteroyltri L glutamate + L-Methionine  (cytosol)
   Genes: Soil763|Soil763.peg.1953

556. MNXR101479_c
   Hydrogen peroxide + L-Methionine => H2O + L-Methionine Sulfoxide  (cytosol)
   Genes: none (spontaneous)

557. MNXR138590_c
   Hydrogen peroxide + L-Methionine => H2O + L-methionine-R-sulfoxide  (cytosol)
   Genes: none (spontaneous)

558. MNXR138594_c
   L-methionine-R-sulfoxide + Reduced thioredoxin => Oxidized thioredoxin + H2O + L-Methionine  (cytosol)
   Genes: Soil763|Soil763.peg.2617 or Soil763|Soil763.peg.3183 or Soil763|Soil763.peg.527

559. MNXR140988_c
   L-Cysteine + L-Homocysteine => L-Cystathionine + Hydrogen sulfide  (cytosol)
   Genes: Soil763|Soil763.peg.1175

560. MNXR97012_c
   H2O + L-Cystathionine => 2 Ammonium + 2-Oxobutanoate + L-Cysteine  (cytosol)
   Genes: Soil763|Soil763.peg.1176

561. MNXR96994_c
   H2O + L-Cysteine => H+ + Ammonium + Pyruvate + Hydrogen sulfide  (cytosol)
   Genes: Soil763|Soil763.peg.1176

562. MNXR103064_c
   CoA + 2 Flavodoxin semi oxidized + Pyruvate => H+ + CO2 + Acetyl-CoA + 2 Flavodoxin reduced  (cytosol)

563. MNXR103319_c
   Acetyl-CoA + Phosphate => CoA + Acetyl phosphate  (cytosol)
   Genes: Soil763|Soil763.peg.1083

564. MNXR95427_c
   H2O + Acetyl phosphate => H+ + Acetate + Phosphate  (cytosol)
   Genes: Soil763|Soil763.peg.2072

565. MNXR95269_c
   Acetyl phosphate + ADP => Acetate + ATP  (cytosol)
   Genes: Soil763|Soil763.peg.1084

566. MNXR109490_c
   Acetyl-CoA + D-Glucosamine 1-phosphate => H+ + CoA + N-acetyl-α-D-glucosamine 1-phosphate  (cytosol)
   Genes: Soil763|Soil763.peg.2806

567. MNXR106519_c
   H+ + UTP + N-acetyl-α-D-glucosamine 1-phosphate => Diphosphate + UDP-N-acetyl-D-glucosamine  (cytosol)
   Genes: Soil763|Soil763.peg.1542

568. MNXR138898_c
   UDP-N-acetyl-D-glucosamine + Phosphoenolpyruvate => Phosphate + UDP-N-acetyl-3-O-(1-carboxyvinyl)-D-glucosamine  (cytosol)
   Genes: Soil763|Soil763.peg.1824 or Soil763|Soil763.peg.760

569. MNXR138902_c
   H+ + NADPH + UDP-N-acetyl-3-O-(1-carboxyvinyl)-D-glucosamine => NADP+ + UDP-N-acetylmuramate  (cytosol)
   Genes: Soil763|Soil763.peg.1202

570. MNXR138901_c
   ATP + L-Alanine + UDP-N-acetylmuramate => H+ + ADP + Phosphate + UDP-N-acetylmuramoyl-L-alanine  (cytosol)
   Genes: Soil763|Soil763.peg.3138

571. MNXR138900_c
   ATP + D-Glutamate + UDP-N-acetylmuramoyl-L-alanine => H+ + ADP + Phosphate + UDP-N-acetylmuramoyl-L-alanyl-D-glutamate  (cytosol)
   Genes: Soil763|Soil763.peg.3135

572. MNXR138890_c
   ATP + Meso-2,6-Diaminoheptanedioate + UDP-N-acetylmuramoyl-L-alanyl-D-glutamate => H+ + UDP-N-acetylmuramoyl-L-alanyl-D-gamma-glutamyl-meso-2,6-diaminopimelate + ADP + Phosphate  (cytosol)
   Genes: Soil763|Soil763.peg.2237 or Soil763|Soil763.peg.3132

573. MNXR109004_c
   UDP-N-acetylmuramoyl-L-alanyl-D-gamma-glutamyl-meso-2,6-diaminopimelate + ATP + D-Alanyl-D-alanine => H+ + UDP-N-acetylmuramoyl-L-alanyl-D-glutamyl-meso-2,6-diaminopimeloyl-D-alanyl-D-alanine + ADP + Phosphate  (cytosol)
   Genes: Soil763|Soil763.peg.3133

574. MNXR109725_c
   UDP-N-acetylmuramoyl-L-alanyl-D-glutamyl-meso-2,6-diaminopimeloyl-D-alanyl-D-alanine + di-trans,octa-cis-undecaprenyl phosphate => Undecaprenyl-diphospho-N-acetylmuramoyl-L-alanyl-D-glutamyl-meso-2,6-diaminopimeloyl-D-alanyl-D-alanine + UMP  (cytosol)
   Genes: Soil763|Soil763.peg.754

575. MNXR136005_c
   ATP + L-alanine-D-glutamate-meso-2,6-diaminoheptanedioate + UDP-N-acetylmuramate => H+ + UDP-N-acetylmuramoyl-L-alanyl-D-gamma-glutamyl-meso-2,6-diaminopimelate + ADP + Phosphate  (cytosol)

576. MNXR105117_c
   ATP + L-alanine-D-glutamate-meso-2,6-diaminoheptanedioate-D-alanine + UDP-N-acetylmuramate => H+ + ADP + Phosphate + UDP-N-acetylmuramoyl-L-alanyl-D-gamma-glutamyl-meso-2,6-diaminopimelate-D-alanine  (cytosol)

577. MNXR136006_c
   H2O + UDP-N-acetylmuramoyl-L-alanyl-D-gamma-glutamyl-meso-2,6-diaminopimelate-D-alanine => UDP-N-acetylmuramoyl-L-alanyl-D-gamma-glutamyl-meso-2,6-diaminopimelate + D-Alanine  (cytosol)

578. MNXR95697_c
   D-Alanine + Pyridoxal 5'-phosphate => Pyruvate + Pyridoxamine 5'-phosphate  (cytosol)

579. MNXR103067_c
   H2O + Pyruvate + Ubiquinone-8 => CO2 + Ubiquinol-8 + Acetate  (cytosol)
   Genes: Soil763|Soil763.peg.132

580. MNXR103140_c
   H2O + Pyruvate + ATP => 2 H+ + AMP + Phosphoenolpyruvate + Phosphate  (cytosol)
   Genes: Soil763|Soil763.peg.210 or Soil763|Soil763.peg.279 or Soil763|Soil763.peg.948

581. MNXR97932_c
   D-Glycerate 2-phosphate <=> H2O + Phosphoenolpyruvate  (cytosol)
   Genes: Soil763|Soil763.peg.2734

582. MNXR103096_c
   CO2 + H2O + Phosphoenolpyruvate => H+ + Oxaloacetate + Phosphate  (cytosol)
   Genes: Soil763|Soil763.peg.103

583. MNXR106653_c
   ITP + Oxaloacetate <=> CO2 + IDP + Phosphoenolpyruvate  (cytosol)
   Genes: Soil763|Soil763.peg.62

584. MNXR95453_c
   AMP + ITP <=> IDP + ADP  (cytosol)
   Genes: Soil763|Soil763.peg.1274

585. MNXR101941_c
   ATP + IDP => ITP + ADP  (cytosol)
   Genes: Soil763|Soil763.peg.1934

586. MNXR100892_c
   H2O + ITP => H+ + IDP + Phosphate  (cytosol)
   Genes: Soil763|Soil763.peg.1378 or Soil763|Soil763.peg.1661

587. MNXR100885_c
   Cytidine + ITP <=> H+ + CMP + IDP  (cytosol)
   Genes: Soil763|Soil763.peg.3102

588. MNXR108041_c
   ITP + D-Tagatose 6-phosphate <=> D-Tagatose 1,6-biphosphate + IDP  (cytosol)
   Genes: Soil763|Soil763.peg.1226 or Soil763|Soil763.peg.1896

589. MNXR108039_c
   CTP + D-Tagatose 6-phosphate <=> D-Tagatose 1,6-biphosphate + CDP  (cytosol)
   Genes: Soil763|Soil763.peg.1226 or Soil763|Soil763.peg.1896

590. MNXR108040_c
   UTP + D-Tagatose 6-phosphate <=> D-Tagatose 1,6-biphosphate + 2 UDP  (cytosol)
   Genes: Soil763|Soil763.peg.1226 or Soil763|Soil763.peg.1896

591. MNXR104065_c
   CDP + Glutaredoxin (reduced) => H2O + DCDP + Glutaredoxin (oxidized)  (cytosol)
   Genes: Soil763|Soil763.peg.1968 and Soil763|Soil763.peg.1969

592. MNXR101939_c
   ATP + DCDP => DCTP + ADP  (cytosol)
   Genes: Soil763|Soil763.peg.1934

593. MNXR97201_c
   H+ + H2O + DCTP => Ammonium + DUTP  (cytosol)
   Genes: Soil763|Soil763.peg.740

594. MNXR97822_c
   H2O + DUTP => H+ + Diphosphate + DUMP  (cytosol)
   Genes: Soil763|Soil763.peg.2643

595. MNXR97185_c
   H+ + H2O + DCMP <=> Ammonium + DUMP  (cytosol)

596. MNXR102028_c
   H2O + DUMP => Deoxyuridine + Phosphate  (cytosol)
   Genes: Soil763|Soil763.peg.1242

597. MNXR97817_c
   ATP + Deoxyuridine => H+ + DUMP + ADP  (cytosol)
   Genes: Soil763|Soil763.peg.400

598. MNXR104889_c
   5,10-Methylenetetrahydrofolate + DUMP => DTMP + 7,8-Dihydrofolate  (cytosol)
   Genes: Soil763|Soil763.peg.1213

599. MNXR102035_c
   H2O + DTMP => Thymidine + Phosphate  (cytosol)
   Genes: Soil763|Soil763.peg.1242

600. MNXR104885_c
   ATP + Thymidine => H+ + DTMP + ADP  (cytosol)
   Genes: Soil763|Soil763.peg.400

601. MNXR97804_c
   DTMP + ATP => DTDP + ADP  (cytosol)
   Genes: Soil763|Soil763.peg.26

602. MNXR142368_c
   NAD+ + TTP <=> H+ + DTDP + NADP+  (cytosol)
   Genes: Soil763|Soil763.peg.3079

603. MNXR141917_c
   DTDP + ATP <=> ADP + TTP  (cytosol)
   Genes: Soil763|Soil763.peg.1934

604. MNXR101937_c
   DTDP + ATP => DTTP + ADP  (cytosol)
   Genes: Soil763|Soil763.peg.1934

605. MNXR97809_c
   H2O + DTTP => H+ + Diphosphate + DTMP  (cytosol)
   Genes: Soil763|Soil763.peg.2733

606. MNXR139012_c
   H+ + 7,8-Dihydrofolate + NADPH => NADP+ + Tetrahydrofolate  (cytosol)
   Genes: Soil763|Soil763.peg.1212

607. MNXR139016_c
   ATP + Formate + Tetrahydrofolate <=> 10-Formyltetrahydrofolate + ADP + Phosphate  (cytosol)
   Genes: Soil763|Soil763.peg.1322

608. MNXR99669_c
   H2O + 10-Formyltetrahydrofolate => H+ + Formate + 5,6,7,8-Tetrahydrofolate  (cytosol)
   Genes: Soil763|Soil763.peg.2217 or Soil763|Soil763.peg.2702 or Soil763|Soil763.peg.587

609. MNXR99475_c
   Formate + NAD+ => NADH + CO2  (cytosol)
   Genes: Soil763|Soil763.peg.1020 or (Soil763|Soil763.peg.2176 and Soil763|Soil763.peg.2508)

610. MNXR138945_c
   H2O + Formamidopyrimidine nucleoside triphosphate <=> H+ + 2 5 Diaminopyrimidine nucleoside triphosphate + Formate  (cytosol)
   Genes: Soil763|Soil763.peg.412

611. MNXR105383_c
   2 5 Diaminopyrimidine nucleoside triphosphate <=> 2 5 Diamino 6 5 triphosphoryl 3 4 trihydroxy 2 oxopentyl amino 4 oxopyrimidine  (cytosol)
   Genes: Soil763|Soil763.peg.412

612. MNXR105370_c
   2 5 Diamino 6 5 triphosphoryl 3 4 trihydroxy 2 oxopentyl amino 4 oxopyrimidine => H2O + 7 8 Dihydroneopterin 3 triphosphate  (cytosol)
   Genes: Soil763|Soil763.peg.412

613. MNXR139295_c
   3 H2O + 7 8 Dihydroneopterin 3 triphosphate <=> Dihydroneopterin + 3 Phosphate  (cytosol)
   Genes: Soil763|Soil763.peg.2013 or Soil763|Soil763.peg.31 or Soil763|Soil763.peg.2137

614. MNXR138235_c
   Dihydroneopterin => 2 Amino 4 hydroxy 6 hydroxymethyl 7 8 dihydropteridine C7H9N5O2 + Glycolaldehyde  (cytosol)

615. MNXR138523_c
   2 Amino 4 hydroxy 6 hydroxymethyl 7 8 dihydropteridine C7H9N5O2 + ATP => H+ + AMP + 2 Amino 4 hydroxy 6 hydroxymethyl 7 8 dihydropteridine diphosphate C7H8N5O8P2  (cytosol)

616. MNXR138353_c
   4-Aminobenzoate + 2 Amino 4 hydroxy 6 hydroxymethyl 7 8 dihydropteridine diphosphate C7H8N5O8P2 => Diphosphate + Dihydropteroate  (cytosol)
   Genes: Soil763|Soil763.peg.411

617. MNXR139168_c
   4-Aminobenzoate + 6-hydroxymethyl dihydropterin <=> H2O + Dihydropteroate  (cytosol)
   Genes: Soil763|Soil763.peg.411

618. MNXR141999_c
   ATP + 6-hydroxymethyl dihydropterin <=> H+ + AMP + 2 Amino 4 hydroxy 6 hydroxymethyl 7 8 dihydropteridine diphosphate C7H8N5O8P2  (cytosol)
   Genes: Soil763|Soil763.peg.409

619. MNXR100060_c
   H2O + Glycolaldehyde + NAD+ => 2 H+ + NADH + Glycolate  (cytosol)
   Genes: Soil763|Soil763.peg.1955 or Soil763|Soil763.peg.589

620. MNXR100338_c
   Glycolate + O2 => Hydrogen peroxide + Glyoxylate  (cytosol)
   Genes: Soil763|Soil763.peg.2572 or Soil763|Soil763.peg.3289

621. MNXR100304_c
   H2O + Glyoxylate + NAD+ => 2 H+ + NADH + Oxalate  (cytosol)
   Genes: Soil763|Soil763.peg.1146

622. MNXR102233_c
   H+ + Oxalate => CO2 + Formate  (cytosol)

623. MNXR140053_c
   ATP + Formate + Tetrahydrofolate <=> ADP + Phosphate + a 10-formyltetrahydrofolate  (cytosol)
   Genes: Soil763|Soil763.peg.1322

624. MNXR140063_c
   N1-(5-Phospho-D-ribosyl)glycinamide + a 10-formyltetrahydrofolate <=> H+ + N2-Formyl-N1-(5-phospho-D-ribosyl)glycinamide + Tetrahydrofolate  (cytosol)
   Genes: Soil763|Soil763.peg.2683

625. MNXR108904_c
   H2O + ATP + L-Glutamine + N2-Formyl-N1-(5-phospho-D-ribosyl)glycinamide => H+ + 5 Phosphoribosylformylglycinamidine + ADP + L-Glutamate + Phosphate  (cytosol)
   Genes: Soil763|Soil763.peg.163 and Soil763|Soil763.peg.162 and Soil763|Soil763.peg.164

626. MNXR100277_c
   ATP + L-Glutamate => L-Glutamate 5-phosphate + ADP  (cytosol)
   Genes: Soil763|Soil763.peg.1941

627. MNXR99896_c
   H+ + L-Glutamate 5-phosphate + NADPH => L-Glutamate 5-semialdehyde + NADP+ + Phosphate  (cytosol)
   Genes: Soil763|Soil763.peg.1942

628. MNXR99897_c
   L-Glutamate 5-semialdehyde => H+ + 1-Pyrroline-5-carboxylate + H2O  (cytosol)

629. MNXR102301_c
   1-Pyrroline-5-carboxylate + 2 H2O + NAD+ => H+ + NADH + L-Glutamate  (cytosol)
   Genes: Soil763|Soil763.peg.734

630. MNXR100085_c
   H2O + NAD+ + L-Glutamate => H+ + NADH + Ammonium + 2-Oxoglutarate  (cytosol)
   Genes: Soil763|Soil763.peg.1532

631. MNXR102220_c
   2-Oxoglutarate + Ornithine => L-Glutamate 5-semialdehyde + L-Glutamate  (cytosol)

632. MNXR100288_c
   D-Glutamate <=> L-Glutamate  (cytosol)
   Genes: Soil763|Soil763.peg.1741

633. MNXR100295_c
   ATP + L-Glutamate + TRNA (Glu) => Diphosphate + AMP + L-Glutamyl-tRNA(Glu)  (cytosol)
   Genes: Soil763|Soil763.peg.669

634. MNXR100294_c
   H+ + NADPH + L-Glutamyl-tRNA(Glu) => L-Glutamate 1-semialdehyde + NADP+ + TRNA (Glu)  (cytosol)
   Genes: Soil763|Soil763.peg.1459

635. MNXR99850_c
   L-Glutamate 1-semialdehyde => 5-Amino-4-oxopentanoate  (cytosol)
   Genes: Soil763|Soil763.peg.1469

636. MNXR103095_c
   2 5-Amino-4-oxopentanoate => H+ + 2 H2O + Porphobilinogen  (cytosol)
   Genes: Soil763|Soil763.peg.1467

637. MNXR100658_c
   H2O + 4 Porphobilinogen => 4 Ammonium + Hydroxymethylbilane  (cytosol)
   Genes: Soil763|Soil763.peg.1465

638. MNXR105139_c
   Hydroxymethylbilane => H2O + Uroporphyrinogen III  (cytosol)

639. MNXR105140_c
   4 H+ + Uroporphyrinogen III => 4 CO2 + Coproporphyrinogen III  (cytosol)
   Genes: Soil763|Soil763.peg.1460

640. MNXR96880_c
   2 H+ + O2 + Coproporphyrinogen III => 2 CO2 + 2 H2O + Protoporphyrinogen IX  (cytosol)
   Genes: Soil763|Soil763.peg.2305

641. MNXR103128_c
   Protoporphyrinogen IX + 1.5 O2 => 3 H2O + Protoporphyrin  (cytosol)
   Genes: Soil763|Soil763.peg.1461 or Soil763|Soil763.peg.1703 or Soil763|Soil763.peg.2831

642. MNXR103129_c
   Protoporphyrinogen IX + 3 Menaquinone 8 => 3 Menaquinol 8 + Protoporphyrin  (cytosol)
   Genes: Soil763|Soil763.peg.2831

643. MNXR103130_c
   Protoporphyrinogen IX + 3 Fumarate => 3 Succinate + Protoporphyrin  (cytosol)
   Genes: Soil763|Soil763.peg.2831

644. MNXR113981_c
   coenzyme M + coenzyme B + Fumarate <=> CoB-CoM heterodisulfide + Succinate  (cytosol)
   Genes: Soil763|Soil763.peg.2716

645. R11944_c
   2 H+ + 2 CO2 + coenzyme M + coenzyme B + 4 Reduced ferredoxin <=> CoB-CoM heterodisulfide + 2 Formate + 4 Oxidized ferredoxin  (cytosol)
   Genes: Soil763|Soil763.peg.1020

646. MNXR104324_c
   3 H2O + 2 Selenide + 12 Oxidized ferredoxin <=> 8 H+ + selenite + 12 Reduced ferredoxin  (cytosol)
   Genes: Soil763|Soil763.peg.1122

647. MNXR100245_c
   2 H+ + 2-Oxoglutarate + L-Glutamine + 4 Reduced ferredoxin => 4 L-Glutamate + 4 Oxidized ferredoxin  (cytosol)
   Genes: Soil763|Soil763.peg.2581

648. MNXR95852_c
   3-(Imidazol-4-yl)-2-oxopropyl phosphate + L-Glutamate => L-Histidinol phosphate + 2-Oxoglutarate  (cytosol)
   Genes: Soil763|Soil763.peg.2047 or Soil763|Soil763.peg.3031

649. MNXR100642_c
   L-Histidinol phosphate + H2O => L-Histidinol + Phosphate  (cytosol)
   Genes: Soil763|Soil763.peg.2157

650. MNXR100587_c
   L-Histidinol + H2O + 2 NAD+ => 3 H+ + 2 NADH + L-Histidine  (cytosol)
   Genes: Soil763|Soil763.peg.3151

651. MNXR100639_c
   L-Histidine => Ammonium + Urocanate  (cytosol)
   Genes: Soil763|Soil763.peg.259

652. MNXR105150_c
   H2O + Urocanate => 4-Imidazolone-5-propanoate  (cytosol)
   Genes: Soil763|Soil763.peg.260

653. MNXR100896_c
   H2O + 4-Imidazolone-5-propanoate => H+ + N-Formimidoyl-L-glutamate  (cytosol)
   Genes: Soil763|Soil763.peg.2880

654. MNXR99593_c
   H+ + H2O + N-Formimidoyl-L-glutamate => Formamide + L-Glutamate  (cytosol)
   Genes: Soil763|Soil763.peg.255

655. MNXR99615_c
   Formamide + H2O => Ammonium + Formate  (cytosol)

656. MNXR123169_c
   H+ + Formate + 2 an oxidized unknown electron carrier => CO2 + a reduced unknown electron carrier  (cytosol)
   Genes: Soil763|Soil763.peg.2508

657. MNXR116083_c
   H+ + NADPH + 2 an oxidized unknown electron carrier <=> NADP+ + a reduced unknown electron carrier  (cytosol)
   Genes: Soil763|Soil763.peg.1730 or Soil763|Soil763.peg.2106

658. MNXR115885_c
   H+ + 2 a menaquinone + Formate => CO2 + 2 a menaquinol  (cytosol)
   Genes: Soil763|Soil763.peg.961 or Soil763|Soil763.peg.962